ecoli_k12-draft (kshitijtandon/fisabio-gapseq-workshop): 4-nitrotoluene degradation I
Organism: an organism or community that the file does not name
5 reactions and 8 genes.

- H2O + NAD + Benzaldehyde <-> 2 H+ + NADH + Benzoate in the cytosol. Benzaldehyde:NAD+ oxidoreductase (EC 1.2.1.29), encoded by NP_414846.1 or NP_415816.1 or NP_415903.4 or NP_415933.1 or NP_415961.1 or NP_416042.2 or NP_417147.1 or NP_418045.4.
- H2O + NAD + Gentisate aldehyde <-> 2 H+ + NADH + Gentisate in the cytosol. Gentisate aldehyde:NAD+ oxidoreductase (EC 1.2.1.29), encoded by NP_414846.1 or NP_415816.1 or NP_415903.4 or NP_415933.1 or NP_415961.1 or NP_416042.2 or NP_417147.1 or NP_418045.4.
- H2O + NAD + 4-Hydroxyphenylacetaldehyde <-> 2 H+ + NADH + 4-Hydroxyphenylacetate in the cytosol. 4-Hydroxyphenylacetaldehyde:NAD+ oxidoreductase (EC 1.2.1.5), encoded by NP_414846.1 or NP_415816.1 or NP_415903.4 or NP_415933.1 or NP_415961.1 or NP_416042.2 or NP_417147.1 or NP_418045.4.
- H2O + NAD + Protocatechuatealdehyde <-> 2 H+ + NADH + Homoprotocatechuate in the cytosol. 3,4-Dihydroxyphenylacetaldehyde:NAD+ oxidoreductase (EC 1.2.1.5), encoded by NP_414846.1 or NP_415816.1 or NP_415903.4 or NP_415933.1 or NP_415961.1 or NP_416042.2 or NP_417147.1 or NP_418045.4.
- H2O + NAD + Cuminaldehyde <-> 2 H+ + NADH + p-Cumate in the cytosol. p-cumic aldehyde:NAD+ oxidoreductase (EC 1.2.1.29), encoded by NP_414846.1 or NP_415816.1 or NP_415903.4 or NP_415933.1 or NP_415961.1 or NP_416042.2 or NP_417147.1 or NP_418045.4.